Purine synthesis in Staphylococcus aureus M0404
Subsystem of AGORA2 Staphylococcus aureus M0404, a genome-scale metabolic model of Staphylococcus aureus M0404, version 2.01. It holds 11 reactions and 12 genes.

- N6-(1,2-Dicarboxyethyl)-AMP <-> AMP + Fumarate in the cytosol. adenylsuccinate lyase (EC 4.3.2.2), encoded by B962_RS12525.
- (S)-2-[5-Amino-1-(5-phospho-D-ribosyl)imidazole-4-carboxamido]succinate <-> 5-Amino-1-(5-Phospho-D-ribosyl)imidazole-4-carboxamide + Fumarate in the cytosol. adenylosuccinate lyase (EC 4.3.2.2), encoded by B962_RS12525.
- 10-Formyltetrahydrofolate + 5-Amino-1-(5-Phospho-D-ribosyl)imidazole-4-carboxamide <-> 5-Formamido-1-(5-phospho-D-ribosyl)imidazole-4-carboxamide + 5,6,7,8-Tetrahydrofolate in the cytosol. Phosphoribosylaminoimidazolecarboxamide Formyltransferase (EC 2.1.2.3), encoded by 1224929.3.736_12.peg.
- Water + IMP <-> 5-Formamido-1-(5-phospho-D-ribosyl)imidazole-4-carboxamide in the cytosol. IMP Cyclohydrolase (EC 2.1.2.3, 3.5.4.10), encoded by 1224929.3.736_12.peg.
- L-glutamine + Water + 5-Phospho-alpha-D-ribose 1-diphosphate -> L-glutamate + Diphosphate + 5-Phospho-beta-D-ribosylamine in the cytosol. Glutamine Phosphoribosyldiphosphate Amidotransferase (EC 2.4.2.14), encoded by 1224929.3.733.peg.
- ATP + Glycine + 5-Phospho-beta-D-ribosylamine -> ADP + N1-(5-Phospho-D-ribosyl)glycinamide + proton + hydrogenphosphate in the cytosol. phosphoribosylglycinamide synthetase (EC 6.3.4.13), encoded by 1224929.3.737.peg.
- 10-Formyltetrahydrofolate + N1-(5-Phospho-D-ribosyl)glycinamide -> N2-Formyl-N1-(5-phospho-D-ribosyl)glycinamide + proton + 5,6,7,8-Tetrahydrofolate in the cytosol. phosphoribosylglycinamide formyltransferase, irreversible (EC 2.1.2.2), encoded by 1224929.3.735_3.peg.
- ATP + N2-Formyl-N1-(5-phospho-D-ribosyl)glycinamide + L-glutamine + Water -> ADP + 2-(Formamido)-N1-(5-phospho-D-ribosyl)acetamidine + L-glutamate + proton + hydrogenphosphate in the cytosol. Phosphoribosylformylglycinamidine Synthase (EC 6.3.5.3), encoded by 1224929.3.730_7.peg or 1224929.3.731_6.peg or 1224929.3.732_5.peg.
- ATP + 2-(Formamido)-N1-(5-phospho-D-ribosyl)acetamidine -> ADP + 5-amino-1-(5-phospho-D-ribosyl)imidazole + 2 proton + hydrogenphosphate in the cytosol. phosphoribosylaminoimidazole synthase (EC 6.3.3.1), encoded by 1224929.3.734_8.peg.
- 5-amino-1-(5-phospho-D-ribosyl)imidazole + ATP + Bicarbonate -> 5-amino-1-(5-phospho-D-ribosyl)imidazole-4-carboxylate + ADP + proton + hydrogenphosphate in the cytosol. Phosphoribosylaminoimidazole carboxylase (EC 4.1.1.21), encoded by 1224929.3.727_22.peg or 1224929.3.728_15.peg.
- 5-amino-1-(5-phospho-D-ribosyl)imidazole-4-carboxylate + L-aspartate + ATP -> (S)-2-[5-Amino-1-(5-phospho-D-ribosyl)imidazole-4-carboxamido]succinate + ADP + proton + hydrogenphosphate in the cytosol. phosphoribosylaminoimidazolesuccinocarboxamide synthase (EC 6.3.2.6), encoded by 1224929.3.729_10.peg.